2-aminoethylphosphonate degradation I in an organism or community that the file does not name
Subsystem of GCA_000012845.1 (dienerlab/2026_strain_course), a genome-scale metabolic model of an organism or community that the file does not name. It holds 4 reactions and 2 genes.

1. butanal:NAD+ oxidoreductase (CoA-acylating), EC 1.2.1.10
   NAD + CoA + Butanal <=> H+ + NADH + Butyryl-CoA  (cytosol)
   KEGG R01172; MetaNetX MNXR96320

2. (2-Aminoethyl)phosphonate:pyruvate aminotransferase, EC 2.6.1.37
   Pyruvate + Ciliatine <=> L-Alanine + Phosphonoacetaldehyde  (cytosol)
   Genes: CP000140_1_2872
   KEGG R04152; MetaNetX MNXR95497

3. 2-Phosphonoacetaldehyde phosphonohydrolase, EC 3.11.1.1
   H2O + Phosphonoacetaldehyde => H+ + Phosphate + Acetaldehyde  (cytosol)
   Genes: CP000140_1_2873
   KEGG R00747; MetaNetX MNXR102340

4. acetaldehyde:NAD+ oxidoreductase (CoA-acetylating), EC 1.2.1.10
   NAD + CoA + Acetaldehyde <=> H+ + NADH + Acetyl-CoA  (cytosol)
   KEGG R00228; MetaNetX MNXR95210

Genes: CP000140_1_2873, CP000140_1_2872